One subsystem of output_orthofinder_from_HS (PaulineGHG/aucomana), a genome-scale metabolic model of an organism or community that the file does not name: 7 reactions and 11 genes.

reaction | equation | compartment | EC | gene rule | PMID
fumarate hydratase | (S)-malate <-> H2O + fumarate | cytosol | - | (LF82_0777) or (LF82_0778) or (LF82_0776) | -
fumarate reductase, iron-sulfur protein | an electron-transfer quinone + succinate <-> an electron-transfer quinol + fumarate | cytosol | - | (LF82_0732) or (LF82_2098) or (LF82_0733) | -
malate dehydrogenase (acceptor) | an electron-transfer quinone + (S)-malate <-> an electron-transfer quinol + oxaloacetate | cytosol | - | LF82_1386 | -
citrate (Si)-synthase | acetyl-CoA + H2O + oxaloacetate -> citrate + CoA + H+ | cytosol | - | LF82_0875 | -
aconitate hydratase 1 | citrate <-> cis-aconitate + H2O | cytosol | - | (LF82_0018) or (LF82_0019) | -
cis-aconitate hydratase | cis-aconitate + H2O <-> D-threo-isocitrate | cytosol | - | (LF82_0018) or (LF82_0019) | -
isocitrate dehydrogenase, NADP-dependent | D-threo-isocitrate + NADP+ <-> 2-oxoglutarate + NADPH + CO2 | cytosol | - | LF82_1086 | -

Genes: LF82_0018, LF82_0019, LF82_0875, LF82_0777, LF82_0778, LF82_0776, LF82_1086, LF82_1386, LF82_0732, LF82_2098, LF82_0733

Subsystem: TCA cycle VII (acetate-producers)